adenosine deoxyribonucleotides de novo biosynthesis II in an organism or community that the file does not name
Subsystem of filtered-Reactions.tbl (DriesClose/Validation-PaRMMoSaHN), a genome-scale metabolic model of an organism or community that the file does not name. It holds 9 reactions and 3 genes.

1. Anaerobic Adenosine desoxribonucleotide-triphosphate reductase (rxn90013_c0), EC 1.1.98.6
   H+ + ATP + Formate → H2O + CO2 + dATP  (cytosol)
   Genes: KDHFCO_01480

2. Anaerobic Cytosine desoxribonucleotide-triphosphate reductase (rxn90014_c0), EC 1.1.98.6
   H+ + Formate + CTP → H2O + CO2 + dCTP  (cytosol)
   Genes: KDHFCO_01480

3. Anaerobic Guanine desoxribonucleotide-triphosphate reductase (rxn90015_c0), EC 1.1.98.6
   H+ + Formate + GTP → H2O + CO2 + dGTP  (cytosol)
   Genes: KDHFCO_01480

4. Anaerobic Uridine desoxribonucleotide-triphosphate reductase (rxn90016_c0), EC 1.1.98.6
   H+ + UTP + Formate → H2O + CO2 + dUTP  (cytosol)
   Genes: KDHFCO_01480

5. 2'-Deoxyadenosine 5'-diphosphate:oxidized-thioredoxin 2'-oxidoreductase (rxn05231_c0), EC 1.17.4.1
   ADP + trdrd → H2O + dADP + trdox  (cytosol)
   Genes: KDHFCO_08005 and KDHFCO_08010

6. 2'-Deoxyribonucleoside diphosphate:oxidized-thioredoxin 2'-oxidoreductase (rxn06641_c0), EC 1.17.4.1
   H2O + trdox + 2'-Deoxyribonucleoside diphosphate ⇌ trdrd + Ribonucleoside diphosphate  (cytosol)
   Genes: KDHFCO_08005 and KDHFCO_08010

7. 2'-Deoxyguanosine 5'-diphosphate:oxidized-thioredoxin 2'-oxidoreductase (rxn05233_c0), EC 1.17.4.1
   GDP + trdrd → H2O + dGDP + trdox  (cytosol)
   Genes: KDHFCO_08005 and KDHFCO_08010

8. 2'-Deoxyuridine 5'-diphosphate:oxidized-thioredoxin 2'-oxidoreductase (rxn06075_c0), EC 1.17.4.1
   UDP + trdrd → H2O + dUDP + trdox  (cytosol)
   Genes: KDHFCO_08005 and KDHFCO_08010

9. 2'-Deoxycytidine diphosphate:oxidized-thioredoxin 2'-oxidoreductase (rxn06076_c0), EC 1.17.4.1
   CDP + trdrd → H2O + dCDP + trdox  (cytosol)
   Genes: KDHFCO_08005 and KDHFCO_08010